Propanoate metabolism in Homo sapiens
Subsystem of blankName (saracardoso/Metabolic_Models), a genome-scale metabolic model of Homo sapiens. It holds 21 reactions and 45 genes.

1. MAR00153, EC 6.2.1.17, 6.2.1.1, 3.1.2.2
   ATP + CoA + propanoate => AMP + PPi + propanoyl-CoA  (cytosol)
   Genes: ACSS3 or ACSS2 or ACSS1
   Evidence: PMID 11013297, 11013297, 10843999, 11150295, 1924964, 2009071, 7341659 Closed in the default model.

2. MAR04331, EC 6.2.1.17, 6.2.1.1
   AMP + H+ + propanoyl-CoA => CoA + propinol adenylate  (cytosol)
   Genes: ACSS3 or ACSS2 or ACSS1
   Evidence: PMID 10843999, 1924964, 2009071, 2884217, 7341659 Closed in the default model.

3. MAR08078
   H2O + OAA + propanoyl-CoA => 2-methylcitrate + CoA + H+  (cytosol)

4. MAR03800, EC 1.2.7.2
   2-oxobutyrate + CoA + NAD+ => CO2 + NADH + propanoyl-CoA  (mitochondria)
   Genes: BCKDHB and DLD and DBT and BCKDHA
   Evidence: PMID 2649080, 283398, 3718468, 9381974

5. MAR03212, EC 1.3.99.3
   FAD + propanoyl-CoA => acrylyl-CoA + FADH2  (mitochondria)
   Genes: ACAD10 or ACADM or ACADS or ACAD8 or ACAD9 or ACADSB or ACAD11 Closed in the default model.

6. MAR03797, EC 6.2.1.17
   AMP + PPi + propanoyl-CoA => ATP + CoA + propanoate  (mitochondria)
   Genes: ACSS3 or ACSS2 or ACSS1
   Evidence: PMID 10843999, 11150295, 1924964, 2009071, 7341659 Closed in the default model.

7. MAR04460, EC 6.2.1.1, 6.2.1.17
   ATP + H+ + propanoate => PPi + propinol adenylate  (mitochondria)
   Genes: ACSS3 or ACSS2 or ACSS1
   Evidence: PMID 10843999, 1924964, 2009071, 2884217, 7341659 Closed in the default model.

8. Formation of 2-Methyl-3-Oxo-Valeryl Coa, EC 2.3.1.9
   2 propanoyl-CoA => CoA + 2-Methyl-3-Oxo-Valeryl Coenzyme A  (mitochondria)
   Genes: ACAT1 Closed in the default model.

9. Formation of 2-Methyl-3-Oxo-Valerate
   H2O + 2-Methyl-3-Oxo-Valeryl Coenzyme A => CoA + H+ + 2-Methyl-3-Oxo-Valerate  (mitochondria) Closed in the default model.

10. MAR04105, EC 4.1.1.9
   H+ + malonyl-CoA => acetyl-CoA + CO2  (cytosol)
   Genes: MLYCD
   Evidence: PMID 101148, 10455107, 15003260, 4180063, 4731972, 5578610, 9869665 Closed in the default model.

11. MAR04106, EC 4.1.1.9
   H+ + malonyl-CoA => acetyl-CoA + CO2  (mitochondria)
   Genes: MLYCD
   Evidence: PMID 101148, 10455107, 15003260, 4180063, 4731972, 5578610, 9869665

12. MAR04107, EC 4.1.1.9
   H+ + malonyl-CoA => acetyl-CoA + CO2  (peroxisome)
   Genes: MLYCD
   Evidence: PMID 101148, 10455107, 15003260, 4180063, 4731972, 5578610, 9869665 Closed in the default model.

13. MAR04459, EC 6.2.1.1, 6.2.1.17
   ATP + H+ + propanoate => PPi + propinol adenylate  (cytosol)
   Genes: ACSS3 or ACSS2 or ACSS1
   Evidence: PMID 10843999, 1924964, 2009071, 2884217, 7341659 Closed in the default model.

14. MAR04464, EC 4.1.1.4
   acetoacetate + H+ => acetone + CO2  (mitochondria)
   Evidence: PMID 4076528, 4624981, 963888

15. MAR04741, EC 3.1.2.4
   3-hydroxypropionyl-CoA + H2O => CoA + H+ + hydracrylate  (mitochondria)
   Genes: HIBCH
   Evidence: PMID 10989434, 8188708, 8824301

16. MAR04497, EC 1.1.1.59
   hydracrylate + NAD+ => 3-oxopropanoate + H+ + NADH  (mitochondria)
   Genes: DHCR24
   Evidence: PMID 13672942

17. MAR04282, EC 1.2.1.18, 1.2.1.27
   3-oxopropanoate + CoA + NAD+ => acetyl-CoA + CO2 + NADH  (mitochondria)
   Genes: ALDH6A1
   Evidence: PMID 10989432, 1527093, 2768248, 4285894

18. MAR09803
   2 H+ + malonyl-CoA + NADPH => H2O + NADP+ + 3-oxopropionyl-CoA  (mitochondria) Closed in the default model.

19. MAR09804, EC 1.1.1.-
   3-hydroxypropionyl-CoA + NADP+ => H+ + NADPH + 3-oxopropionyl-CoA  (mitochondria)
   Genes: HSD17B14 or HSD3B7 or DHRS2 or HTATIP2 or RDH10 or MDH1B or RDH12 or CBR4 or CTBP1 or RDH13 or BDH2 or HSD11B1L or SDR9C7 or SDR16C5 or HSD11B2 or SDR42E2 or SDR42E1 or WWOX or AKR1C1 or ADH5 or AKR1B10 or HSD17B11 or AKR1C4 or HSD17B8 or AKR1B15 or RDH14 Closed in the default model.

20. Acetate Coenzyme A Ligase (ADP-Forming), EC 6.2.1.13
   ATP + CoA + propanoate => ADP + Pi + propanoyl-CoA  (cytosol)
   Genes: ACSS2
   Evidence: PMID 10843999 Closed in the default model.

21. Formation of 2-Methyl-3-Hydroxy-Valerate
   H+ + NADH + 2-Methyl-3-Oxo-Valerate => NAD+ + 2-Methyl-3-Hydroxy-Valerate  (cytosol) Closed in the default model.

Genes: ACSS3, ACSS2, ACSS1, ACAD10, ACADM, ACADS, ACAD8, ACAD9, ACADSB, ACAD11, BCKDHB, DLD, DBT, BCKDHA, MLYCD, ALDH6A1, DHCR24, HIBCH, HSD17B14, HSD3B7, DHRS2, HTATIP2, RDH10, MDH1B, RDH12, CBR4, CTBP1, RDH13, BDH2, HSD11B1L, SDR9C7, SDR16C5, HSD11B2, SDR42E2, SDR42E1, WWOX, AKR1C1, ADH5, AKR1B10, HSD17B11, AKR1C4, HSD17B8, AKR1B15, RDH14, ACAT1